Pathway: Chlorocyclohexane and chlorobenzene degradation - Mycobacterium tuberculosis KZN 4207
KEGG pathway mtk00361
Organism: Mycobacterium tuberculosis KZN 4207 (Prokaryotes > Bacteria > Actinomycetota > Mycobacterium)
Projected from a reference pathway through KEGG orthologs, so not all of it need apply to this organism.
Class: Metabolism > Xenobiotics biodegradation and metabolism

[Reactions]
  1,3,4,6-Tetrachloro-1,4-cyclohexadiene => 2,4,5-Trichloro-2,5-cyclohexadiene-1-ol. 1,3,4,6-Tetrachloro-1,4-cyclohexadiene + H2O <=> 2,4,5-Trichloro-2,5-cyclohexadiene-1-ol + Hydrochloric acid (R05369, EC 3.8.1.5). Catalysed by haloalkane dehalogenase: TBSG_01404, TBSG_01697, TBSG_02173.
  2,4,5-Trichloro-2,5-cyclohexadiene-1-ol => 2,5-Dichloro-2,5-cyclohexadiene-1,4-diol. 2,4,5-Trichloro-2,5-cyclohexadiene-1-ol + H2O <=> 2,5-Dichloro-2,5-cyclohexadiene-1,4-diol + Hydrochloric acid (R05370, EC 3.8.1.5). Catalysed by haloalkane dehalogenase: TBSG_01404, TBSG_01697, TBSG_02173.
  2,5-Dichloro-carboxymethylenebut-2-en-4-olide => 2,5-Dichloro-4-oxohex-2-enedioate. 2,5-Dichloro-carboxymethylenebut-2-en-4-olide + H2O <=> 2,5-Dichloro-4-oxohex-2-enedioate (R06835, EC 3.1.1.45). Catalysed by carboxymethylenebutenolidase: TBSG_01940.
  cis-2-Chloro-4-carboxymethylenebut-2-en-1,4-olide => 2-Chloromaleylacetate. cis-2-Chloro-4-carboxymethylenebut-2-en-1,4-olide + H2O <=> 2-Chloromaleylacetate (R05511, EC 3.1.1.45). Catalysed by carboxymethylenebutenolidase: TBSG_01940.
  trans-4-Carboxymethylenebut-2-en-4-olide => 2-Maleylacetate. trans-4-Carboxymethylenebut-2-en-4-olide + H2O <=> 2-Maleylacetate (R06838, EC 3.1.1.45). Catalysed by carboxymethylenebutenolidase: TBSG_01940.
  cis-4-Carboxymethylenebut-2-en-4-olide => 2-Maleylacetate. cis-4-Carboxymethylenebut-2-en-4-olide + H2O <=> 2-Maleylacetate (R03893, EC 3.1.1.45). Catalysed by carboxymethylenebutenolidase: TBSG_01940.
  Protoanemonin => cis-Acetylacrylate. Protoanemonin + H2O <=> cis-Acetylacrylate (R05510, EC 3.1.1.45). Catalysed by carboxymethylenebutenolidase: TBSG_01940.
  beta-1,2,3,4,5,6-Hexachlorocyclohexane => beta-2,3,4,5,6-Pentachlorocyclohexanol. beta-1,2,3,4,5,6-Hexachlorocyclohexane + H2O <=> beta-2,3,4,5,6-Pentachlorocyclohexanol + Hydrochloric acid (R07669, EC 3.8.1.5). Catalysed by haloalkane dehalogenase: TBSG_01404, TBSG_01697, TBSG_02173.
  beta-2,3,4,5,6-Pentachlorocyclohexanol => beta-2,3,5,6-Tetrachloro-1,4-cyclohexanediol. beta-2,3,4,5,6-Pentachlorocyclohexanol + H2O <=> beta-2,3,5,6-Tetrachloro-1,4-cyclohexanediol + Hydrochloric acid (R07670, EC 3.8.1.5). Catalysed by haloalkane dehalogenase: TBSG_01404, TBSG_01697, TBSG_02173.
  2,3,5-Trichlorodienelactone => 2,3,5-Trichloromaleylacetate. 2,3,5-Trichlorodienelactone + H2O <=> 2,3,5-Trichloromaleylacetate (R09136, EC 3.1.1.45). Catalysed by carboxymethylenebutenolidase: TBSG_01940.
